seleno-amino acid detoxification and volatilization III in an organism or community that the file does not name
Subsystem of filtered-Reactions.tbl (DriesClose/Validation-PaRMMoSaHN), a genome-scale metabolic model of an organism or community that the file does not name. It holds 4 reactions and 5 genes.

1. L-methionine methanethiol-lyase (deaminating;2-oxobutanoate-forming) (rxn00456_c0), EC 4.4.1.11
   H2O + L-Methionine => NH3 + MTTL + 2-Oxobutyrate  (cytosol)
   Genes: EGBHEG_14115 or EGBHEG_16955 or EGBHEG_23870 or EGBHEG_23875 or EGBHEG_25975

2. Selenomethionine methanethiol-lyase (deaminating) (rxn03263_c0), EC 4.4.1.11
   H2O + Selenomethionine <=> NH3 + 2-Oxobutyrate + Methaneselenol  (cytosol)
   Genes: EGBHEG_14115 or EGBHEG_16955 or EGBHEG_23870 or EGBHEG_23875 or EGBHEG_25975

3. L-methionine methanethiol-lyase (rxn14359_c0), EC 4.4.1.11
   L-Methionine <=> MTTL + 2-Aminobut-2-enoate  (cytosol)
   Genes: EGBHEG_14115 or EGBHEG_16955 or EGBHEG_23870 or EGBHEG_23875 or EGBHEG_25975

4. 2-Aminobut-2-enoate aminohydrolase (spontaneous) (rxn14167_c0), EC 4.4.1.2
   H2O + 2-Aminobut-2-enoate => NH3 + 2-Oxobutyrate  (cytosol)
   Genes: EGBHEG_14115 or EGBHEG_16955 or EGBHEG_23870 or EGBHEG_23875 or EGBHEG_25975